Organism: Rattus norvegicus
Category: Metabolite Pathway / Metabolic

## Description
A triglyceride (TG, triacylglycerol, TAG, or triacylglyceride) is an ester derived from glycerol and three fatty acids. Triglycerides are the main constituents of body fat in humans and other animals, as well as vegetable fat. They are also present in the blood to enable the bidirectional transference of adipose fat and blood glucose from the liver, and are a major component of human skin oils (Wikipedia). De novo biosynthesis of triglycerides is also known as the phosphatidic acid pathway, and it is mainly associated with the liver and adipose tissue. All membrane-localized enzymes are coloured dark green in the image. First, dihydroxyacetone phosphate (or glycerone phosphate) from glycolysis is used by the cytosolic enzyme glycerol-3-phosphate dehydrogenase [NAD(+)] to synthesize sn-glycerol 3-phosphate. Second, the mitochondrial outer membrane enzyme glycerol-3-phosphate acyltransferase esterifies an acyl-group to the sn-1 position of sn-glycerol 3-phosphate to form 1-acyl-sn-glycerol 3-phosphate (lysophosphatidic acid or LPA). The next three steps are localized to the endoplasmic reticulum membrane. The enzyme 1-acyl-sn-glycerol-3-phosphate acyltransferase converts LPA into phosphatidic acid (1,2-diacyl-sn-glycerol 3-phosphate) by esterifying an acyl-group to the sn-2 position of the glycerol backbone. Next, magnesium-dependent phosphatidate phosphatase catalyzes the conversion of phosphatidic acid into diacylglycerol. Last, the enzyme diacylglycerol O-acyltransferase synthesizes triacylglycerol from diacylglycerol and a fatty acyl-CoA.

## Reactions
1. NADH + Dihydroxyacetone phosphate + Hydrogen Ion => NAD + Glycerol 3-phosphate; catalyst: Glycerol-3-phosphate dehydrogenase [NAD(+)], cytoplasmic (Gpd1l)
2. Myristoleoyl-CoA + Glycerol 3-phosphate => Coenzyme A + LPA(14:1(9Z)/0:0); catalyst: Glycerol-3-phosphate acyltransferase 2, mitochondrial (Gpat2)
3. Transport: LPA(14:1(9Z)/0:0) [Mitochondrial Outer Membrane] => LPA(14:1(9Z)/0:0) [Endoplasmic Reticulum Membrane]
4. Dihomo-gamma-Linolenoyl-CoA + LPA(14:1(9Z)/0:0) => Coenzyme A + PA(14:1(9Z)/20:3(8Z,11Z,14Z)); catalyst: 1-acylglycerol-3-phosphate O-acyltransferase 1
5. PA(14:1(9Z)/20:3(8Z,11Z,14Z)) + Water => DG(14:1(9Z)/20:3(8Z,11Z,14Z)/0:0) + Phosphate; catalyst: Lipin 2
6. DG(14:1(9Z)/20:3(8Z,11Z,14Z)/0:0) + Dihomo-gamma-Linolenoyl-CoA => Coenzyme A + TG(14:1(9Z)/20:3(8Z,11Z,14Z)/20:3(8Z,11Z,14Z)); catalyst: Diacylglycerol O-acyltransferase (Dgat1)

## Linked pathways
Glycolysis via Dihydroxyacetone phosphate

## Proteins
Glycerol-3-phosphate dehydrogenase [NAD(+)] (Gpd1l, D3ZAP9); Glycerol-3-phosphate acyltransferase 2, mitochondrial (Gpat2, D3ZI76); 1-acylglycerol-3-phosphate O-acyltransferase 1; Lipin 2; Diacylglycerol O-acyltransferase 1 (Dgat1, Q9ERM3)

## Metabolites
Coenzyme A; DG(14:1(9Z)/20:3(8Z,11Z,14Z)/0:0); Dihomo-gamma-Linolenoyl-CoA; Dihydroxyacetone phosphate; Glycerol 3-phosphate; Hydrogen Ion; LPA(14:1(9Z)/0:0); Myristoleoyl-CoA; NAD; NADH; PA(14:1(9Z)/20:3(8Z,11Z,14Z)); Phosphate; TG(14:1(9Z)/20:3(8Z,11Z,14Z)/20:3(8Z,11Z,14Z)); Water

## References
PMID 15057822, PMID 22673903

Pathway: De Novo Triacylglycerol Biosynthesis TG(14:1(9Z)/20:3(8Z,11Z,14Z)/20:3(8Z,11Z,14Z)) (SMP0088665, PW089684)